One subsystem of RA7 (SystemsBioinformatics/pub-data), a genome-scale metabolic model of Pseudomonas putida KT2440: 3 reactions and 3 genes.

1. cystathionine beta-lyase;L-cystathione beta-lyase;cystathionine-beta-lyase
   L-cystathionine -> 2-aminoprop-2-enoate + L-homocysteine + H+  (system)
   Genes: PP_4348

2. methionine synthase;cob(I)alamin-dependent methionine synthase, EC 2.1.1.13
   5-METHYL-THF-GLU-N + L-homocysteine -> L-methionine + H4PteGlun  (system)
   Genes: PP_2375

3. methionine synthase;cobalamin-independent methionine synthase;5-methyltetrahydropteroyltriglutamate:homocysteine S-methyltransferase;homocysteine methyltransferase;cobalamin-independent homocysteine transmethylase, EC 2.1.1.14
   N5-methyltetrahydropteroyl tri-L-glutamate + L-homocysteine <-> tetrahydropteroyl tri-L-glutamate + L-methionine  (system)
   Genes: PP_4637

Genes: PP_2375, PP_4637, PP_4348

Subsystem: L-methionine biosynthesis I